One subsystem of Path2Models BMID000000142841, a genome-scale metabolic model of Mycobacterium canettii CIPT 140070010: 29 reactions and 20 genes.
The model assigns no subsystems; reactions are grouped by the KEGG pathway of their KEGG reaction, so a group may be only a fragment of its pathway. Arrows are two-way because the pipeline did not curate directions.

reaction | equation | compartment | EC | gene rule | PMID
L-serine hydro-lyase [adding 1-C-(indol-3-yl)glycerol 3-phosphate; L-tryptophan and glyceraldehyde-3-phosphate-forming] | H2O + D-glyceraldehyde 3-phosphate + L-tryptophan zwitterion <-> L-serine + (1S,2R)-1-C-(indol-3-yl)glycerol 3-phosphate(2-) | intracellular | 4.2.1.20 | BN42_21534 or BN42_21535 | -
(1S,2R)-1-C-(indol-3-yl)glycerol 3-phosphate D-glyceraldehyde-3-phosphate-lyase | indole + D-glyceraldehyde 3-phosphate <-> (1S,2R)-1-C-(indol-3-yl)glycerol 3-phosphate(2-) | intracellular | 4.1.2.8, 4.2.1.20 | BN42_21535 | -
1-(2-Carboxyphenylamino)-1-deoxy-D-ribulose-5-phosphate carboxy-lyase(cyclizing) | H(+) + 1-(2-carboxylatophenylamino)-1-deoxy-D-ribulose 5-phosphate(3-) <-> CO(2) + H2O + (1S,2R)-1-C-(indol-3-yl)glycerol 3-phosphate(2-) | intracellular | 4.1.1.48 | BN42_21533 | -
prephenate hydro-lyase (decarboxylating; phenylpyruvate-forming) | H(+) + prephenate <-> CO(2) + H2O + keto-phenylpyruvate | intracellular | 1.3.1.12, 4.2.1.51, 4.2.1.91 | BN42_90366 | -
L-arogenate hydro-lyase (decarboxylating; L-phenylalanine-forming) | H(+) + L-arogenate(1-) <-> CO(2) + H2O + L-phenylalanine | intracellular | 4.2.1.51, 4.2.1.91 | BN42_90366 | -
Prephenate:NAD+ oxidoreductase(decarboxylating) | prephenate + NAD(+) <-> NADH(2-) + CO(2) + 3-(4-hydroxyphenyl)pyruvate | intracellular | 1.3.1.12, 1.3.1.43, 1.3.1.52 | BN42_90273 | -
L-tyrosine:2-oxoglutarate aminotransferase | 2-oxoglutarate + L-tyrosine zwitterion <-> 3-(4-hydroxyphenyl)pyruvate + L-glutamate | intracellular | 2.6.1.1, 2.6.1.5, 2.6.1.57, 2.6.1.9 | BN42_21522 or BN42_40153 or BN42_90294 | -
Prephenate:NADP+ oxidoreductase(decarboxylating) | CO(2) + 3-(4-hydroxyphenyl)pyruvate + NADPH <-> NADP(+) + prephenate | intracellular | 1.3.1.13, 1.3.1.43 | BN42_90273 | -
Shikimate:NADP+ 3-oxidoreductase | H(+) + NADPH + 3-Dehydroshikimate <-> NADP(+) + shikimate | intracellular | 1.1.1.25, 1.1.1.282 | BN42_40534 | -
ATP:shikimate 3-phosphotransferase | H(+) + 3-phosphoshikimate + ADP <-> ATP + shikimate | intracellular | 2.7.1.71 | BN42_40501 | -
Shikimate:pyrroloquinoline-quinone 3-oxidoreductase | 3-Dehydroshikimate + pyrroloquinoline quinol(3-) <-> pyrroloquinoline quinone + shikimate | intracellular | 1.1.5.8, 1.1.99.25 | BN42_40534 | -
shikimate:NAD+ 3-oxidoreductase | H(+) + NADH(2-) + 3-Dehydroshikimate <-> shikimate + NAD(+) | intracellular | 1.1.1.-, 1.1.1.25, 1.1.1.282 | BN42_40534 | -
L-phenylalanine:NAD+ oxidoreductase (deaminating) | H2O + NAD(+) + L-phenylalanine <-> H(+) + NADH(2-) + NH4(+) + keto-phenylpyruvate | intracellular | 1.4.1.20, 1.4.1.9 | BN42_21522 or BN42_40153 or BN42_90294 | -
chorismate pyruvate-lyase (amino-accepting; anthranilate-forming) | H(+) + anthranilate + H2O + pyruvate <-> NH4(+) + chorismate(2-) | intracellular | 4.1.3.27 | BN42_21531 | -
5-O-(1-Carboxyvinyl)-3-phosphoshikimate phosphate-lyase (chorismate-forming) | chorismate(2-) + phosphate <-> 5-O-(1-carboxylatovinyl)-3-phosphonatoshikimate | intracellular | 4.2.3.5 | BN42_40502 | -
Phosphoenolpyruvate:3-phosphoshikimate 5-O-(1-carboxyvinyl)-transferase | 3-phosphoshikimate + phosphoenolpyruvate <-> 5-O-(1-carboxylatovinyl)-3-phosphonatoshikimate + phosphate | intracellular | 2.5.1.19 | BN42_41278 | -
Chorismate pyruvate-lyase (amino-accepting) | H(+) + anthranilate + pyruvate + L-glutamate <-> chorismate(2-) + L-glutamine zwitterion | intracellular | 4.1.3.27 | BN42_21531 | -
Chorismate pyruvatemutase | chorismate(2-) <-> prephenate | intracellular | 5.4.99.5 | BN42_20760 or BN42_30152 | -
L-Phenylalanine:oxygen oxidoreductase (deaminating) | H2O + dioxygen + L-phenylalanine <-> NH4(+) + keto-phenylpyruvate + hydrogen peroxide | intracellular | 1.4.3.2 | BN42_21522 or BN42_40153 or BN42_90294 | -
L-Tyrosine:oxygen oxidoreductase (deaminating) | H(+) + H2O + dioxygen + L-tyrosine zwitterion <-> H(+) + NH4(+) + 3-(4-hydroxyphenyl)pyruvate + hydrogen peroxide | intracellular | 1.4.3.2 | BN42_21522 or BN42_40153 or BN42_90294 | -
L-tyrosine:pyruvate aminotransferase | pyruvate + L-tyrosine zwitterion <-> 3-(4-hydroxyphenyl)pyruvate + L-alanine zwitterion | intracellular | 2.6.1.58 | BN42_21522 or BN42_40153 or BN42_90294 | -
L-phenylalanine:pyruvate aminotransferase | pyruvate + L-phenylalanine <-> keto-phenylpyruvate + L-alanine zwitterion | intracellular | 2.6.1.58 | BN42_21522 or BN42_40153 or BN42_90294 | -
L-Phenylalanine:2-oxoglutarate aminotransferase | 2-oxoglutarate + L-phenylalanine <-> keto-phenylpyruvate + L-glutamate | intracellular | 2.6.1.1, 2.6.1.24, 2.6.1.42, 2.6.1.5, 2.6.1.57, 2.6.1.58, 2.6.1.60, 2.6.1.7, 2.6.1.9 | BN42_21522 or BN42_40153 or BN42_90294 | -
L-serine hydro-lyase (adding indole; L-tryptophan-forming) | H2O + L-tryptophan zwitterion <-> indole + L-serine | intracellular | 4.2.1.122, 4.2.1.20 | BN42_21534 or BN42_21535 | -
Phosphoenolpyruvate:D-erythrose-4-phosphate C-(1-carboxyvinyl)transferase (phosphate hydrolysing, 2-carboxy-2-oxoethyl-forming) | H2O + D-erythrose 4-phosphate(2-) + phosphoenolpyruvate <-> 7-phospho-2-dehydro-3-deoxy-D-arabino-heptonate + phosphate | intracellular | 2.5.1.54, 4.1.2.15 | BN42_40091 | -
2-Dehydro-3-deoxy-D-arabino-heptonate 7-phosphate phosphate-lyase (cyclyzing) | (-)-3-dehydroquinate + phosphate <-> 7-phospho-2-dehydro-3-deoxy-D-arabino-heptonate | intracellular | 4.2.3.4, 4.6.1.3 | BN42_40500 | -
N-(5-Phospho-D-ribosyl)anthranilate:pyrophosphate phosphoribosyl-transferase | anthranilate + 5-phosphoribosyl diphosphate <-> diphosphate(3-) + N-(5-phosphonato-beta-D-ribosyl)anthranilate | intracellular | 2.4.2.18 | BN42_40107 | -
N-(5-Phospho-beta-D-ribosyl)anthranilate ketol-isomerase | N-(5-phosphonato-beta-D-ribosyl)anthranilate <-> 1-(2-carboxylatophenylamino)-1-deoxy-D-ribulose 5-phosphate(3-) | intracellular | 5.3.1.24 | BN42_21525 | -
3-Dehydroquinate hydro-lyase | H2O + 3-Dehydroshikimate <-> (-)-3-dehydroquinate | intracellular | 4.2.1.10 | BN42_40499 | -

Subsystem: Phenylalanine, tyrosine and tryptophan biosynthesis